Pentose and glucuronate interconversions in Streptococcus suis
Subsystem of 1307.4627 (emmamglass/PATHGENN), a genome-scale metabolic model of Streptococcus suis. It holds 11 reactions and 12 genes.
The model file names no subsystems; reactions are grouped by the subsystem or pathway that their identifiers have in BiGG, VMH, KEGG or MetaCyc, so a group may be only a fragment of its pathway.
The model names genes by KEGG entries, such as ssui:T15_0794. These are probably homologs, not this organism's own genes.

1. D-Galacturonate aldose-ketose-isomerase, EC 5.3.1.12
   galacturonate ⇌ D-Tagaturonate  (cytosol)
   Genes: ssui:T15_0794

2. L-ribulose-5-phosphate 4-epimerase, EC 5.1.3.4
   L-ribulose-5-phosphate ⇌ D-Xylulose5-phosphate  (cytosol)
   Genes: ssk:SSUD12_2030

3. beta-D-glucuronoside glucuronosohydrolase, EC 3.2.1.31
   Glucuronide + H2O ⇌ Alcohol + beta-D-Glucuronic acid  (cytosol)
   Genes: ssui:T15_0791

4. D-glucuronate aldose-ketose-isomerase, EC 5.3.1.12
   beta-D-Glucuronic acid ⇌ D-Fructuronate  (cytosol)
   Genes: ssui:T15_0794

5. 3-dehydro-L-gulonate-6-phosphate carboxy-lyase, EC 4.1.1.85
   3-keto-L-gulonate-6-phosphate + H+ → L-Xylulose 5-phosphate + CO2  (cytosol)
   Genes: ssk:SSUD12_2032

6. Ribulose Phosphate 3 Epimerase, EC 5.-.-.-, 5.1.3.1, 5.1.3.22
   L-ribulose-5-phosphate ⇌ L-Xylulose 5-phosphate  (cytosol)
   Genes: ssb:SSUBM407_1914

7. GALU, EC 2.7.7.9
   UTP + Glucose-1-phosphate ⇌ PPi + UDP-glucose  (cytosol)
   Genes: ssb:SSUBM407_1898

8. Atp:L-Xylulose 1-Phosphotransferase, EC 2.7.1.5
   L-Lyxulose + ATP ⇌ L-Xylulose 1-phosphate + ADP + H+  (cytosol)
   Genes: ssq:SSUD9_1205 or ssui:T15_1047

9. D-xylose:NADP+ 1-oxidoreductase, EC 1.1.1.179
   beta-D-Xylose + NADP ⇌ D-Xylonolactone + NADPH + H+  (cytosol)
   Genes: ppy:PPE_00921

10. D-mannonate hydro-lyase, EC 4.2.1.8
   D-Mannonate → H2O + 2-keto-3-deoxygluconate  (cytosol)
   Genes: ssui:T15_0795

11. 2-Dehydro-3-deoxy-D-gluconate:NAD+ 5-oxidoreductase, EC 1.1.1.125, 1.1.1.127
   2-keto-3-deoxygluconate + NAD ⇌ 2,5-Diketo-3-deoxy-D-gluconate + NADH + H+  (cytosol)
   Genes: shu:SHYC_01030 or aal:EP13_15050